Inositol phosphate metabolism in Homo sapiens
Subsystem of MDAMB_231 (SysBioChalmers/EnzymeConstrained_humanModels), a genome-scale metabolic model of Homo sapiens. It holds 84 reactions and 80 genes.

1. HMR_7654, EC 2.7.4.21
   5-pp-inspP5 + H2O => H+ + myo-inositol-hexakisphosphate + Pi  (nucleus)
   Genes: IP6K2 or PPIP5K2 or PPIP5K1 or IP6K1

2. HMR_8800, EC 2.7.1.151
   1D-myo-inositol-1,3,4,6-tetrakisphosphate + ATP => 1D-myo-inositol-1,3,4,5,6-pentakisphosphate + ADP + H+  (nucleus)
   Genes: IPMK

3. HMR_8836, EC 2.7.4.21
   1D-myo-inositol-bisdiphosphate-tetrakisphosphate + 2 H2O => 1D-myo-inositol-1,3,4,5,6-pentakisphosphate + Pi + PPi  (nucleus)
   Genes: IP6K2 or PPIP5K2 or PPIP5K1 or IP6K1

4. Diphosphoinositol-1, 3, 4, 6-Tetrakisphosphate Diphosphohydrolase, Nucleus
   1D-myo-inositol-bisdiphosphate-tetrakisphosphate + H2O => 1D-myo-inositol-1,3,4,5,6-pentakisphosphate + H+ + Pi  (nucleus)
   Genes: IP6K2 or IP6K1
   Evidence: PMID 11502751

5. HMR_0663, EC 3.1.4.11
   H2O + PI pool => 1,2-diacylglycerol-LD-PI pool + inositol-1-phosphate  (cytosol)
   Genes: PLCD4 or PLCG1 or PLCE1 or PLCB3 or PLCL2 or PLCD3 or PLCD1 or ENSG00000197943 or PLCXD2
   Evidence: PMID 11509606, 7356635

6. HMR_4308, EC 5.5.1.4
   inositol-1-phosphate => glucose-6-phosphate  (cytosol)
   Genes: ISYNA1
   Evidence: PMID 12941308

7. HMR_6572, EC 5.5.1.4
   glucose-6-phosphate => 1D-myo-inositol-3-phosphate  (cytosol)
   Genes: ISYNA1

8. HMR_6571, EC 3.1.3.25
   1D-myo-inositol-3-phosphate + H2O => inositol + Pi  (cytosol)
   Genes: BPNT2 or IMPA1 or IMPA2

9. HMR_6540, EC 3.1.3.25
   H2O + inositol-1-phosphate => inositol + Pi  (cytosol)
   Genes: BPNT2 or IMPA1 or IMPA2
   Evidence: PMID 1319157, 2829849, 2906139, 2999094

10. HMR_6542, EC 2.7.1.137
   ATP + PI pool => 1-phosphatidyl-1D-myo-inositol-3-phosphate + ADP + H+  (cytosol)
   Genes: PIK3C3

11. HMR_6543, EC 3.1.3.64
   1-phosphatidyl-1D-myo-inositol-3-phosphate + H2O => PI pool + Pi  (cytosol)
   Genes: MTMR12 or MTM1
   Evidence: PMID 7556092

12. HMR_6546, EC 2.7.1.67
   ATP + PI pool => 1-phosphatidyl-1D-myo-inositol-4-phosphate + ADP + H+  (cytosol)
   Genes: PI4K2B or PI4KB or PI4K2A or PI4KA or ENSG00000281028
   Evidence: PMID 7556092

13. HMR_6547, EC 3.1.3.-
   1-phosphatidyl-1D-myo-inositol-4-phosphate + H2O => PI pool + Pi  (cytosol)
   Genes: PHPT1 or MTMR1 or MTMR2 or TNS2 or NT5DC3 or FIG4 or NT5C or SGPP1 or CTDSPL2 or MTMR6 or DUSP11 or PTPDC1 or MTMR14 or INPPL1 or PMPCA or INPP5F or SACM1L or MDP1
   Evidence: PMID 7556092

14. HMR_6579, EC 2.7.1.68
   ATP + PI pool => 1-phosphatidyl-1D-myo-inositol-5-phosphate + ADP  (cytosol)
   Genes: PIP5K1A or PIP5KL1 or PIP5K1C
   Evidence: PMID 9211928, 10231032, 11493657, 10358929

15. HMR_6554, EC 2.7.1.149
   1-phosphatidyl-1D-myo-inositol-5-phosphate + ATP => ADP + phosphatidylinositol-4,5-bisphosphate  (cytosol)
   Genes: PIP4K2A or PIP4K2C or PIP4K2B
   Evidence: PMID 9356448, 7567999, 11756679, 9295334, 7556092

16. HMR_6552, EC 3.1.3.36
   H2O + phosphatidylinositol-4,5-bisphosphate => 1-phosphatidyl-1D-myo-inositol-4-phosphate + Pi  (cytosol)
   Genes: SYNJ2 or OCRL or INPP5E or SYNJ1 or INPP5B

17. HMR_6548, EC 2.7.1.154
   1-phosphatidyl-1D-myo-inositol-4-phosphate + ATP => 1-phosphatidyl-1D-myo-inositol-3,4-bisphosphate + ADP + H+  (cytosol)
   Genes: PIK3C2A and PIK3C2B

18. 1-Phosphatidyl-1D-Myo-Inositol-3, 4-Bisphosphate 4-Phosphohydrolase, EC 3.1.3.66
   1-phosphatidyl-1D-myo-inositol-3,4-bisphosphate + H2O => 1-phosphatidyl-1D-myo-inositol-3-phosphate + Pi  (cytosol)
   Genes: INPP4A or INPP4B

19. HMR_6544, EC 2.7.1.150
   1-phosphatidyl-1D-myo-inositol-3-phosphate + ATP => 1-phosphatidyl-myo-inositol-3,5-bisphosphate + ADP  (cytosol)
   Genes: PIKFYVE
   Evidence: PMID 9211928, 10231032, 11493657, 10358929

20. HMR 6545, EC 3.1.3.-
   1-phosphatidyl-myo-inositol-3,5-bisphosphate + H2O => 1-phosphatidyl-1D-myo-inositol-3-phosphate + Pi  (cytosol)
   Genes: PHPT1 or MTMR1 or MTMR2 or TNS2 or NT5DC3 or FIG4 or NT5C or SGPP1 or CTDSPL2 or MTMR6 or DUSP11 or PTPDC1 or MTMR14 or INPPL1 or PMPCA or INPP5F or SACM1L or MDP1

21. HMR_8813, EC 2.7.1.68
   1-phosphatidyl-1D-myo-inositol-3-phosphate + ATP => 1-phosphatidyl-1D-myo-inositol-3,4-bisphosphate + ADP + H+  (cytosol)
   Genes: PIP5K1A or PIP5KL1 or PIP5K1C

22. Phosphatidylinositol-3, 4, 5-Trisphosphate 3-Phosphatase, EC 3.1.3.67
   1-phosphatidyl-1D-myo-inositol-3,4-bisphosphate + H2O => 1-phosphatidyl-1D-myo-inositol-4-phosphate + Pi  (cytosol)
   Genes: PTEN

23. HMR_6551, EC 2.7.1.68
   1-phosphatidyl-1D-myo-inositol-4-phosphate + ATP => ADP + H+ + phosphatidylinositol-4,5-bisphosphate  (cytosol)
   Genes: PIP5K1A or PIP5KL1 or PIP5K1C

24. HMR_6553, EC 3.1.3.78
   H2O + phosphatidylinositol-4,5-bisphosphate => 1-phosphatidyl-1D-myo-inositol-5-phosphate + Pi  (cytosol)
   Genes: PIP4P2 or PIP4P1

25. Phosphatidylinositol-3, 4, 5-Trisphosphate 3-Phosphatase, EC 3.1.3.67
   1-phosphatidyl-1D-myo-inositol-5-phosphate + H2O => PI pool + Pi  (cytosol)
   Genes: PTEN
   Evidence: PMID 7556092, 9367831

26. HMR_8832, EC 3.1.4.11
   H2O + PI pool => 1,2-diacylglycerol-LD-TAG pool + H+ + inositol-1-phosphate  (cytosol)
   Genes: PLCD4 or PLCG1 or PLCE1 or PLCB3 or PLCL2 or PLCD3 or PLCD1 or ENSG00000197943 or PLCXD2

27. HMR_6587, EC 2.7.1.137
   1-phosphatidyl-1D-myo-inositol-5-phosphate + ATP => 1-phosphatidyl-myo-inositol-3,5-bisphosphate + ADP + H+  (cytosol)
   Genes: PIK3C3
   Evidence: PMID 9211928, 9043658, 11493657, 10358929

28. HMR_8824, EC 2.7.1.137
   1-phosphatidyl-1D-myo-inositol-5-phosphate + ATP => ADP + H+ + phosphatidylinositol-3,5-bisphosphate  (cytosol)
   Genes: PIK3C3

29. HMR_6591, EC 3.1.3.-
   H2O + phosphatidylinositol-3,5-bisphosphate => 1-phosphatidyl-1D-myo-inositol-5-phosphate + Pi  (cytosol)
   Genes: PHPT1 or MTMR1 or MTMR2 or TNS2 or NT5DC3 or FIG4 or NT5C or SGPP1 or CTDSPL2 or MTMR6 or DUSP11 or PTPDC1 or MTMR14 or INPPL1 or PMPCA or INPP5F or SACM1L or MDP1
   Evidence: PMID 7556092

30. 1-Phosphatidylinositol-4-Phosphate 5-Kinase, EC 2.7.1.68
   ATP + phosphatidylinositol-3,5-bisphosphate => ADP + H+ + phosphatidylinositol-3,4,5-trisphosphate  (cytosol)
   Genes: PIP5K1A or PIP5KL1 or PIP5K1C
   Evidence: PMID 9211928, 10231032, 11493657, 10358929

31. HMR_6556, EC 3.1.3.67
   H2O + phosphatidylinositol-3,4,5-trisphosphate => phosphatidylinositol-4,5-bisphosphate + Pi  (cytosol)
   Genes: PTEN

32. HMR_6555, EC 2.7.1.153
   ATP + phosphatidylinositol-4,5-bisphosphate => ADP + H+ + phosphatidylinositol-3,4,5-trisphosphate  (cytosol)
   Genes: (PIK3CA and PIK3R1) or PIK3CB or PIK3R2 or PIK3R3 or PIK3CD or PIK3R6

33. HMR_6557, EC 3.1.3.-
   H2O + phosphatidylinositol-3,4,5-trisphosphate => 1-phosphatidyl-1D-myo-inositol-3,4-bisphosphate + Pi  (cytosol)
   Genes: PHPT1 or MTMR1 or MTMR2 or TNS2 or NT5DC3 or FIG4 or NT5C or SGPP1 or CTDSPL2 or MTMR6 or DUSP11 or PTPDC1 or MTMR14 or INPPL1 or PMPCA or INPP5F or SACM1L or MDP1
   Evidence: PMID 7556092

34. HMR_6592, EC 2.7.1.68
   1-phosphatidyl-1D-myo-inositol-3,4-bisphosphate + ATP => ADP + H+ + phosphatidylinositol-3,4,5-trisphosphate  (cytosol)
   Genes: PIP5K1A or PIP5KL1 or PIP5K1C
   Evidence: PMID 9211928, 10231032, 11493657, 10358929

35. Phosphatidylinositol-3, 4, 5-Trisphosphate 3-Phosphatase, EC 3.1.3.67
   H2O + phosphatidylinositol-3,4,5-trisphosphate => phosphatidylinositol-3,5-bisphosphate + Pi  (cytosol)
   Genes: PTEN
   Evidence: PMID 7556092

36. HMR_6559, EC 3.1.4.11
   H2O + phosphatidylinositol-4,5-bisphosphate => 1,2-diacylglycerol-LD-TAG pool + D-myo-inositol-1,4,5-trisphosphate + H+  (cytosol)
   Genes: PLCD4 or PLCG1 or PLCE1 or PLCB3 or PLCL2 or PLCD3 or PLCD1 or ENSG00000197943 or PLCXD2

37. HMR_6560, EC 3.1.3.56
   D-myo-inositol-1,4,5-trisphosphate + H2O => 1D-myo-inositol-1,4-bisphosphate + Pi  (cytosol)
   Genes: INPP5A or INPP5K

38. HMR_6561, EC 3.1.3.57
   1D-myo-inositol-1,4-bisphosphate + H2O => 1D-myo-inositol-4-phosphate + Pi  (cytosol)
   Genes: INPP1

39. HMR_6562, EC 3.1.3.25
   1D-myo-inositol-4-phosphate + H2O => inositol + Pi  (cytosol)
   Genes: BPNT2 or IMPA1 or IMPA2

40. HMR_6563, EC 2.7.1.127
   ATP + D-myo-inositol-1,4,5-trisphosphate => 1D-myo-inositol-1,3,4,5-tetrakisphosphate + ADP + H+  (cytosol)
   Genes: ITPKC or ITPKA

41. HMR_6564, EC 3.1.3.62
   1D-myo-inositol-1,3,4,5-tetrakisphosphate + H2O => D-myo-inositol-1,4,5-trisphosphate + Pi  (cytosol)
   Genes: MINPP1

42. HMR_6573, EC 2.7.1.151
   ATP + D-myo-inositol-1,4,5-trisphosphate => 1D-myo-inositol-1,4,5,6-tetrakisphosphate + ADP + H+  (cytosol)
   Genes: IPMK

43. HMR_6574, EC 2.7.1.151
   1D-myo-inositol-1,4,5,6-tetrakisphosphate + ATP => 1D-myo-inositol-1,3,4,5,6-pentakisphosphate + ADP + H+  (cytosol)
   Genes: IPMK

44. HMR_6575, EC 2.7.1.134
   1D-myo-inositol-1,3,4,5,6-pentakisphosphate + ADP + H+ <=> 1D-myo-inositol-3,4,5,6-tetrakisphosphate + ATP  (cytosol)
   Genes: ITPK1

45. HMR_6576, EC 2.7.1.158
   1D-myo-inositol-1,3,4,5,6-pentakisphosphate + ATP => ADP + H+ + myo-inositol-hexakisphosphate  (cytosol)
   Genes: IPPK

46. HMR_7652, EC 2.7.4.21
   ATP + myo-inositol-hexakisphosphate => 5-pp-inspP5 + ADP  (cytosol)
   Genes: IP6K2 or PPIP5K2 or PPIP5K1 or IP6K1

47. HMR_7655, EC 3.6.1.52
   5-pp-inspP5 + H2O => H+ + myo-inositol-hexakisphosphate + Pi  (cytosol)
   Genes: NUDT4 or NUDT3

48. HMR_7656, EC 2.7.4.24
   5-pp-inspP5 + ATP => 1D-myo-inositol-bisdiphosphate-tetrakisphosphate + ADP  (cytosol)
   Genes: PPIP5K2 or PPIP5K1

49. HMR_8835, EC 2.7.4.21
   1D-myo-inositol-bisdiphosphate-tetrakisphosphate + 2 H2O => 1D-myo-inositol-1,3,4,5,6-pentakisphosphate + Pi + PPi  (cytosol)
   Genes: IP6K2 or PPIP5K2 or PPIP5K1 or IP6K1

50. Diphosphoinositol-1, 3, 4, 6-Tetrakisphosphate Diphosphohydrolase, EC 3.1.4.3
   1D-myo-inositol-bisdiphosphate-tetrakisphosphate + H2O => 1D-myo-inositol-1,3,4,5,6-pentakisphosphate + H+ + Pi  (cytosol)
   Genes: IP6K1
   Evidence: PMID 11502751

51. HMR_6565, EC 3.1.3.56, 3.1.3.86
   1D-myo-inositol-1,3,4,5-tetrakisphosphate + H2O => 1D-myo-inositol-1,3,4-trisphosphate + Pi  (cytosol)
   Genes: INPP5A or INPP5K

52. HMR_6566, EC 2.7.1.159
   1D-myo-inositol-1,3,4-trisphosphate + ATP => 1D-myo-inositol-1,3,4,5-tetrakisphosphate + ADP + H+  (cytosol)
   Genes: ITPK1

53. HMR_6567, EC 2.7.1.159
   1D-myo-inositol-1,3,4-trisphosphate + ATP => 1D-myo-inositol-1,3,4,6-tetrakisphosphate + ADP + H+  (cytosol)
   Genes: ITPK1

54. HMR_6568, EC 2.7.1.140
   1D-myo-inositol-1,3,4,6-tetrakisphosphate + ATP => 1D-myo-inositol-1,3,4,5,6-pentakisphosphate + ADP + H+  (cytosol)
   Genes: IPMK

55. HMR_6569, EC 3.1.3.57
   1D-myo-inositol-1,3,4-trisphosphate + H2O => 1D-myo-inositol-3,4-bisphosphate + Pi  (cytosol)
   Genes: INPP1

56. HMR_6570, EC 3.1.3.66
   1D-myo-inositol-3,4-bisphosphate + H2O => 1D-myo-inositol-3-phosphate + Pi  (cytosol)
   Genes: INPP4A or INPP4B

57. HMR_8801
   1D-myo-inositol-1,3,4-trisphosphate + H2O => inositol-1,3-bisphosphate + Pi  (cytosol)

58. HMR_8802
   H2O + inositol-1,3-bisphosphate => inositol-1-phosphate + Pi  (cytosol)
   Genes: MTM1

59. HMR_8822, EC 3.1.4.11
   1-phosphatidyl-1D-myo-inositol-4-phosphate + H2O => 1,2-diacylglycerol-LD-TAG pool + 1D-myo-inositol-1,4-bisphosphate + H+  (cytosol)
   Genes: PLCD4 or PLCG1 or PLCE1 or PLCB3 or PLCL2 or PLCD3 or PLCD1 or ENSG00000197943 or PLCXD2

60. HMR_8815, EC 2.7.1.68
   1-phosphatidyl-1D-myo-inositol-3-phosphate + ATP => ADP + H+ + phosphatidylinositol-3,5-bisphosphate  (cytosol)
   Genes: PIP5K1A or PIP5KL1 or PIP5K1C

61. 1-Phosphatidylinositol-4-Phosphate 5-Kinase, EC 2.7.1.68
   ATP + PI pool => 1-phosphatidyl-1D-myo-inositol-5-phosphate + ADP  (Golgi apparatus)
   Genes: PIP5K1A or PIP5KL1 or PIP5K1C
   Evidence: PMID 9211928, 10231032, 11493657, 10358929

62. Phosphatidylinositol-3, 4, 5-Trisphosphate 3-Phosphatase, EC 3.1.3.67
   1-phosphatidyl-1D-myo-inositol-5-phosphate + H2O => PI pool + Pi  (Golgi apparatus)
   Genes: PTEN
   Evidence: PMID 7556092, 9367831

63. HMR_6581, EC 2.7.1.68
   ATP + PI pool => 1-phosphatidyl-1D-myo-inositol-5-phosphate + ADP  (endoplasmic reticulum)
   Genes: PIP5K1A or PIP5KL1 or PIP5K1C
   Evidence: PMID 9211928, 10231032, 11493657, 10358929

64. HMR_6585, EC 3.1.3.67
   1-phosphatidyl-1D-myo-inositol-5-phosphate + H2O => PI pool + Pi  (endoplasmic reticulum)
   Genes: PTEN
   Evidence: PMID 7556092, 9367831

65. HMR_8799, EC 2.7.1.151
   1D-myo-inositol-1,3,4,5-tetrakisphosphate + ATP => 1D-myo-inositol-1,3,4,5,6-pentakisphosphate + ADP + H+  (nucleus)
   Genes: IPMK

66. HMR_8803, EC 2.7.1.151
   1D-myo-inositol-1,4,5,6-tetrakisphosphate + ATP => 1D-myo-inositol-1,3,4,5,6-pentakisphosphate + ADP + H+  (nucleus)
   Genes: IPMK

67. HMR_8804, EC 2.7.1.151
   ATP + D-myo-inositol-1,4,5-trisphosphate => 1D-myo-inositol-1,4,5,6-tetrakisphosphate + ADP + H+  (nucleus)
   Genes: IPMK

68. HMR_8805, EC 2.7.1.151
   ATP + D-myo-inositol-1,4,5-trisphosphate => 1D-myo-inositol-1,3,4,5-tetrakisphosphate + ADP + H+  (nucleus)
   Genes: IPMK

69. HMR_8807, EC 3.1.3.67
   H2O + phosphatidylinositol-3,4,5-trisphosphate => phosphatidylinositol-4,5-bisphosphate + Pi  (nucleus)
   Genes: PTEN

70. HMR_8816
   ATP + phosphatidylinositol-4,5-bisphosphate => ADP + H+ + phosphatidylinositol-3,4,5-trisphosphate  (nucleus)
   Genes: PIK3CB or PIK3CA or PIK3CD

71. HMR_8808
   H2O + phosphatidylinositol-3,4,5-trisphosphate => 1-phosphatidyl-1D-myo-inositol-3,4-bisphosphate + Pi  (nucleus)
   Genes: INPPL1

72. HMR_8809
   1-phosphatidyl-1D-myo-inositol-3,4-bisphosphate + H2O => 1-phosphatidyl-1D-myo-inositol-4-phosphate + Pi  (nucleus)
   Genes: MTM1

73. HMR_8819
   1-phosphatidyl-1D-myo-inositol-4-phosphate + ATP => 1-phosphatidyl-1D-myo-inositol-3,4-bisphosphate + ADP + H+  (nucleus)
   Genes: PIK3C2A and PIK3C2B

74. HMR_8810
   1-phosphatidyl-1D-myo-inositol-3,4-bisphosphate + H2O => 1-phosphatidyl-1D-myo-inositol-3-phosphate + Pi  (nucleus)
   Genes: INPP4A or INPP4B

75. HMR_8812
   1-phosphatidyl-1D-myo-inositol-3-phosphate + H2O => PI pool + Pi  (nucleus)
   Genes: MTM1

76. HMR_8829
   ATP + PI pool => 1-phosphatidyl-1D-myo-inositol-3-phosphate + ADP + H+  (nucleus)
   Genes: PIK3C3

77. HMR_8814
   1-phosphatidyl-1D-myo-inositol-3-phosphate + ATP => 1-phosphatidyl-1D-myo-inositol-3,4-bisphosphate + ADP + H+  (nucleus)
   Genes: PIP5K1A or PIP5KL1 or PIP5K1C

78. HMR_8811
   1-phosphatidyl-1D-myo-inositol-3,4-bisphosphate + ATP => ADP + H+ + phosphatidylinositol-3,4,5-trisphosphate  (nucleus)
   Genes: PIP5K1A or PIP5KL1 or PIP5K1C

79. HMR_8830
   ATP + PI pool => 1-phosphatidyl-1D-myo-inositol-4-phosphate + ADP + H+  (nucleus)
   Genes: PI4K2B or PI4KB or PI4K2A or PI4KA or ENSG00000281028

80. HMR_8821
   1-phosphatidyl-1D-myo-inositol-4-phosphate + ATP => ADP + H+ + phosphatidylinositol-4,5-bisphosphate  (nucleus)
   Genes: PIP5K1A or PIP5KL1 or PIP5K1C

81. HMR_8817
   H2O + phosphatidylinositol-4,5-bisphosphate => 1-phosphatidyl-1D-myo-inositol-4-phosphate + Pi  (nucleus)
   Genes: SYNJ2 or OCRL or INPP5E or SYNJ1 or INPP5B

82. HMR_8818, EC 3.1.4.11
   H2O + phosphatidylinositol-4,5-bisphosphate => 1,2-diacylglycerol-LD-TAG pool + D-myo-inositol-1,4,5-trisphosphate + H+  (nucleus)
   Genes: PLCD4 or PLCG1 or PLCE1 or PLCB3 or PLCD3 or PLCD1 or ENSG00000197943

83. HMR_8831
   ATP + PI pool => 1-phosphatidyl-1D-myo-inositol-5-phosphate + ADP  (nucleus)
   Genes: PIP5K1A or PIP5KL1 or PIP5K1C

84. HMR_8826
   1-phosphatidyl-1D-myo-inositol-5-phosphate + ATP => ADP + phosphatidylinositol-4,5-bisphosphate  (nucleus)
   Genes: PIP4K2A or PIP4K2C or PIP4K2B